Carbon metabolism - Candidatus Carsonella ruddii HC
KEGG pathway crh01200
Organism: Candidatus Carsonella ruddii HC (Prokaryotes > Bacteria > other Gammaproteobacteria > Carsonella)
Projected from a reference pathway through KEGG orthologs, so not all of it need apply to this organism.
Class: Pathway map

Carbon metabolism is the most basic aspect of life. This map presents an overall view of central carbon metabolism, where the number of carbons is shown for each compound denoted by a circle, excluding a cofactor (CoA, CoM, THF, or THMPT) that is replaced by an asterisk. The map contains carbon utilization pathways of glycolysis (map00010), pentose phosphate pathway (map00030), and citrate cycle (map00020), and six known carbon fixation pathways (map00710 and map00720) as well as some pathways of methane metabolism (map00680). The six carbon fixation pathways are: (1) reductive pentose phosphate cycle (Calvin cycle) in plants and cyanobacteria that perform oxygenic photosynthesis, (2) reductive citrate cycle in photosynthetic green sulfur bacteria and some chemolithoautotrophs, (3) 3-hydroxypropionate bi-cycle in photosynthetic green nonsulfur bacteria, two variants of 4-hydroxybutyrate pathways in Crenarchaeota called (4) hydroxypropionate-hydroxybutyrate cycle and (5) dicarboxylate-hydroxybutyrate cycle, and (6) reductive acetyl-CoA pathway in methanogenic bacteria.

## Pentose phosphate pathway, non-oxidative phase, fructose-6P => ribose-5P (module M00007, partly present)
1. D-Fructose 6-phosphate + D-Glyceraldehyde 3-phosphate <=> D-Erythrose 4-phosphate + D-Xylulose 5-phosphate (R01067, EC 2.2.1.1). Catalysed by transketolase: tktB (A353_013).
2. D-Erythrose 4-phosphate + D-Fructose 6-phosphate <=> Sedoheptulose 7-phosphate + D-Glyceraldehyde 3-phosphate. Sedoheptulose 7-phosphate + D-Glyceraldehyde 3-phosphate <=> D-Erythrose 4-phosphate + D-Fructose 6-phosphate (R08575, EC 2.2.1.2). Catalysed by transaldolase: talA (A353_0149).
3. Sedoheptulose 7-phosphate + D-Glyceraldehyde 3-phosphate <=> D-Ribose 5-phosphate + D-Xylulose 5-phosphate (R01641, EC 2.2.1.1). Catalysed by transketolase: tktB.
4. D-Xylulose 5-phosphate <=> D-Ribulose 5-phosphate. Reaction R01529. No gene is listed for this step.
5. D-Ribulose 5-phosphate <=> D-Ribose 5-phosphate. Reaction R01056. No gene is listed for this step.

## Pentose phosphate pathway, oxidative phase, glucose-6P => ribulose-5P (module M00006, partly present)
1. beta-D-Glucose 6-phosphate => D-Glucono-1,5-lactone 6-phosphate. Reaction R02736 or R10907. No gene is listed for this step.
2. D-Glucono-1,5-lactone 6-phosphate => 6-Phospho-D-gluconate. Reaction R02035. No gene is listed for this step.
3. 6-Phospho-D-gluconate => D-Ribulose 5-phosphate. 6-Phospho-D-gluconate + NADP+ <=> D-Ribulose 5-phosphate + CO2 + NADPH + H+ (R01528, EC 1.1.1.44). Catalysed by 6-phosphogluconate dehydrogenase: gnd (A353_045). Alternatively: 6-Phospho-D-gluconate + NAD+ <=> D-Ribulose 5-phosphate + CO2 + NADH + H+ (R10221, EC 1.1.1.343). Catalysed by 6-phosphogluconate dehydrogenase: gnd.

## Further reactions
  Succinate <=> Succinyl-CoA. ATP + Succinate + CoA <=> ADP + Orthophosphate + Succinyl-CoA (R00405, EC 6.2.1.5). Catalysed by succinyl-CoA synthetase alpha subunit: sucD (A353_0130); succinyl-CoA synthetase beta subunit: sucC (A353_0131).
  Glycine => L-Serine. 5,10-Methylenetetrahydrofolate + Glycine + H2O <=> Tetrahydrofolate + L-Serine (R00945, EC 2.1.2.1). Catalysed by glycine hydroxymethyltransferase: glyA (A353_032).
  5,10-Methylenetetrahydrofolate => 5-Methyltetrahydrofolate. 5-Methyltetrahydrofolate + NAD+ <=> 5,10-Methylenetetrahydrofolate + NADH + H+ (R07168, EC 1.5.1.54). Catalysed by methylenetetrahydrofolate reductase (NADH): metF (A353_015).
  D-Ribose 5-phosphate <=> 5-Phospho-alpha-D-ribose 1-diphosphate. ATP + D-Ribose 5-phosphate <=> AMP + 5-Phospho-alpha-D-ribose 1-diphosphate (R01049, EC 2.7.6.1). Catalysed by ribose-phosphate pyrophosphokinase: prs (A353_051).
  (S)-Malate => Oxaloacetate. (S)-Malate + Quinone <=> Oxaloacetate + Hydroquinone (R00361, EC 1.1.5.4). Catalysed by malate dehydrogenase (quinone): mqo (A353_0141).

## Modules complete in this genome
  PRPP biosynthesis, ribose-5P => PRPP (M00005)
